Pyrimidine metabolism in Pseudoflavonifractor sp. An85
Subsystem of 1965661.0 (lanl/friendlyNets), a genome-scale metabolic model of Pseudoflavonifractor sp. An85. It holds 46 reactions and 30 genes.
The model file names no subsystems; reactions are grouped by the subsystem or pathway that their identifiers have in BiGG, VMH, KEGG or MetaCyc, so a group may be only a fragment of its pathway.

- ATP + CMP + H+ ⇌ ADP + CDP in the cytosol. ATP:CMP phosphotransferase (EC 2.7.4.14, 2.7.4.25), encoded by WP_087254964.1 or WP_087253352.1.
- ATP + CDP → ADP + CTP in the cytosol. ATP:CDP phosphotransferase (EC 2.7.4.6), no gene assigned.
- trdrd + CTP → trdox + H2O + dCTP in the cytosol. 2'-Deoxyuridine 5'-triphosphate:oxydized-thioredoxin 2'-oxidoreductase (EC 1.17.4.2), encoded by WP_087256895.1 or WP_242962882.1.
- dCTP + Cytidine ⇌ CMP + H+ + dCDP in the cytosol. dCTP:cytidine 5'-phosphotransferase (EC 2.7.1.48), encoded by WP_087257354.1.
- dCMP + ATP + H+ ⇌ dCDP + ADP in the cytosol. ATP:dCMP phosphotransferase (EC 2.7.4.14, 2.7.4.25), encoded by WP_087254964.1 or WP_087253352.1.
- Uridine + dCTP ⇌ H+ + UMP + dCDP in the cytosol. dCTP:uridine 5'-phosphotransferase (EC 2.7.1.48), encoded by WP_087257354.1.
- dATP + Uridine ⇌ dADP + H+ + UMP in the cytosol. dATP:uridine 5'-phosphotransferase (EC 2.7.1.48), encoded by WP_087257354.1.
- H2O + UMP → Phosphate + Uridine in the cytosol. Uridine 5'-monophosphate phosphohydrolase (EC 3.1.3.5), encoded by WP_087258240.1 or WP_087253113.1.
- Uridine + TTP → H+ + UMP + dTDP in the cytosol. dTTP:uridine 5'-phosphotransferase (EC 2.7.1.48), encoded by WP_087257354.1.
- dGTP + Uridine ⇌ H+ + UMP + dGDP in the cytosol. dGTP:uridine 5'-phosphotransferase (EC 2.7.1.48), encoded by WP_087257354.1.
- ATP + H+ + UMP ⇌ ADP + UDP in the cytosol. ATP:UMP phosphotransferase (EC 2.7.4.14, 2.7.4.22, 2.7.4.4), encoded by WP_087256304.1.
- Uridine + dUTP ⇌ H+ + UMP + dUDP in the cytosol. dUTP:uridine 5'-phosphotransferase (EC 2.7.1.48), encoded by WP_087257354.1.
- dUTP + Cytidine ⇌ dUDP + CMP + H+ in the cytosol. dUTP:cytidine 5'-phosphotransferase (EC 2.7.1.48), encoded by WP_087257354.1.
- ATP + H+ + dUMP ⇌ ADP + dUDP in the cytosol. ATP:dUMP phosphotransferase (EC 2.7.4.4, 2.7.4.9), encoded by WP_087256202.1.
- dGTP + Cytidine ⇌ CMP + H+ + dGDP in the cytosol. dGTP:cytidine 5'-phosphotransferase (EC 2.7.1.48), encoded by WP_087257354.1.
- ATP + H+ + dTMP ⇌ ADP + dTDP in the cytosol. ATP:dTMP phosphotransferase (EC 2.7.4.12, 2.7.4.13, 2.7.4.9), encoded by WP_087256202.1.
- UTP + Uridine → UDP + H+ + UMP in the cytosol. UTP:uridine 5'-phosphotransferase (EC 2.7.1.48), encoded by WP_087257354.1.
- Phosphate + Uridine ⇌ Uracil + Ribose 1-phosphate in the cytosol. Uridine:phosphate alpha-D-ribosyltransferase (EC 2.4.2.2, 2.4.2.3), encoded by WP_087254267.1.
- Uracil + PRPP → PPi + H+ + UMP in the cytosol. UMP:diphosphate phospho-alpha-D-ribosyltransferase (EC 2.4.2.9), encoded by WP_087253382.1.
- Phosphate + Deoxyuridine ⇌ Uracil + deoxyribose-1-phosphate in the cytosol. deoxyuridine:orthophosphate 2-deoxy-D-ribosyltransferase (EC 2.4.2.1, 2.4.2.23, 2.4.2.3), encoded by WP_087256185.1.
- dATP + Cytidine ⇌ CMP + H+ + dADP in the cytosol. dATP:cytidine 5'-phosphotransferase (EC 2.7.1.48), encoded by WP_087257354.1.
- NADPH + H+ + trdox ⇌ NADP + trdrd in the cytosol. NADPH:oxidized-thioredoxin oxidoreductase (EC 1.6.4.5, 1.8.1.9), encoded by WP_087253500.1 or WP_087253024.1 or WP_087256237.1.
- UTP + trdrd → H2O + dUTP + trdox in the cytosol. 2'-Deoxyuridine 5'-triphosphate:oxydized-thioredoxin 2'-oxidoreductase (EC 1.17.4.2), encoded by WP_087256895.1 or WP_242962882.1.
- H2O + dUTP → PPi + 2 H+ + dUMP in the cytosol. dUTP nucleotidohydrolase (EC 3.6.1.19, 3.6.1.23), encoded by WP_087256899.1.
- H2O + dUMP → Phosphate + Deoxyuridine in the cytosol. 2'-Deoxyuridine 5'-monophosphate phosphohydrolase (EC 3.1.3.5), encoded by WP_087253113.1 or WP_087258240.1.
- H2O + CTP → PPi + CMP + 2 H+ in the cytosol. CTP diphosphohydrolase (diphosphate-forming) (EC 3.6.1.-, 3.6.1.65, 3.6.1.8), encoded by WP_087256179.1.
- H2O + dCMP → Deoxycytidine + Phosphate in the cytosol. 2'-Deoxycytidine 5'-monophosphate phosphohydrolase (EC 3.1.3.-, 3.1.3.5), encoded by WP_087253113.1 or WP_087258240.1.
- H2O + H+ + Deoxycytidine → Deoxyuridine + NH3 in the cytosol. Deoxycytidine aminohydrolase (EC 3.5.4.14, 3.5.4.5), encoded by WP_087256249.1.
- Cytosine + H2O + H+ → Uracil + NH3 in the cytosol. Cytosine aminohydrolase (EC 3.5.4.1), encoded by WP_087254230.1.
- H2O + H+ + dCMP → dUMP + NH3 in the cytosol. dCMP aminohydrolase (EC 3.5.4.12), encoded by WP_087258256.1.
- S-Dihydroorotate + H2O ⇌ N-Carbamoyl-L-aspartate + H+ in the cytosol. (S)-Dihydroorotate amidohydrolase (EC 3.5.2.3), encoded by WP_204217855.1.
- H2O + CMP → Phosphate + Cytidine in the cytosol. Cytidine-5'-monophosphate phosphohydrolase (EC 3.1.3.5, 3.1.3.91), encoded by WP_087253113.1 or WP_087258240.1.
- TTP + Cytidine → CMP + H+ + dTDP in the cytosol. dTTP:cytidine 5'-phosphotransferase (EC 2.7.1.48), encoded by WP_087257354.1.
- H2O + H+ + Cytidine → NH3 + Uridine in the cytosol. Cytidine aminohydrolase (EC 3.5.4.5), encoded by WP_087256249.1.
- dTMP + H2O → Thymidine + Phosphate in the cytosol. Thymidylate 5'-phosphohydrolase (EC 3.1.3.35, 3.1.3.5), encoded by WP_087253113.1 or WP_087258240.1.
- 5-Methylcytosine + H2O + H+ → Thymine + NH3 in the cytosol. 5-Methylcytosine aminohydrolase (EC 3.5.4.1), encoded by WP_087254230.1.
- UppppU + H2O → UTP + H+ + UMP in the cytosol. P1,P4-bis(5'-uridyl)-tetraphosphate uridylohydrolase (EC 3.6.1.17), encoded by WP_087255698.1.
- H2O + UTP → PPi + 2 H+ + UMP in the cytosol. Uridine triphosphate pyrophosphohydrolase (EC 3.6.1.19, 3.6.1.8), encoded by WP_087256179.1.
- H2O + ATP + L-Glutamine + UTP → ADP + Phosphate + L-Glutamate + CTP + 2 H+ in the cytosol. UTP:L-glutamine amido-ligase (ADP-forming) (EC 6.3.4.2), encoded by WP_087255641.1.
- ATP + NH3 + UTP → ADP + Phosphate + CTP + 2 H+ in the cytosol. UTP:ammonia ligase(ADP-forming) (EC 6.3.4.2), encoded by WP_087255641.1.
- H2O + 2 ATP + L-Glutamine + H2CO3 → 2 ADP + Phosphate + L-Glutamate + 2 H+ + Carbamoylphosphate in the cytosol. hydrogen-carbonate:L-glutamine amido-ligase (ADP-forming, carbamate-phosphorylating) (EC 6.3.5.5), encoded by WP_087253329.1 and WP_204217838.1.
- L-Aspartate + Carbamoylphosphate → Phosphate + H+ + N-Carbamoyl-L-aspartate in the cytosol. Carbamoyl-phosphate:L-aspartate carbamoyltransferase (EC 2.1.3.2), encoded by WP_087255796.1.
- NAD + S-Dihydroorotate ⇌ NADH + H+ + Orotate in the cytosol. (S)-dihydroorotate:NAD+ oxidoreductase (EC 1.3.1.14, 1.3.3.2), encoded by WP_087254529.1 or WP_087254530.1.
- Orotate + PRPP → PPi + H+ + Orotidylic acid in the cytosol. Orotidine-5'-phosphate:diphosphate phospho-alpha-D-ribosyl-transferase (EC 2.4.2.10), encoded by WP_087254184.1.
- Orotidylic acid + H+ → UMP + CO2 in the cytosol. orotidine-5'-phosphate carboxy-lyase (UMP-forming) (EC 4.1.1.23), encoded by WP_087254534.1.
- ATP + UDP → ADP + UTP in the cytosol. ATP:UDP phosphotransferase (EC 2.7.4.6), no gene assigned.